Glycerophospholipid metabolism in Pseudomonas aeruginosa PAO1
Subsystem of pair6_20-280REF (csiro/PLUM), a genome-scale metabolic model of Pseudomonas aeruginosa PAO1. It holds 9 reactions.
The model file names no subsystems; reactions are grouped by the subsystem or pathway that their identifiers have in BiGG, VMH, KEGG or MetaCyc, so a group may be only a fragment of its pathway.

- Phosphatidylethanolamine (dioctadec-11-enoyl, n-C18:1) + 2 S-Adenosyl-L-methionine -> Cyclopropane phosphatidylethanolamine (dioctadec-11,12-cyclo-anoyl, n-C18:0 cyclo) + 2 S-Adenosyl-L-homocysteine + 2 H+ in the cytosol. Cyclopropane fatty acid synthase (Phosphatidylethanolamine, n-C18:0) (EC 2.1.1.79), no gene assigned.
- 2-octadecanoyl-sn-glycerol 3-phosphate + H2O -> Octadecanoate (n-C18:0) + sn-Glycerol 3-phosphate + 2 H+ in the cytosol. Lysophospholipase L2 (2-acylglycerophosphotidate, n-C18:0) (EC 3.1.1.5), no gene assigned.
- CDP-1,2-dioctadec-11-enoylglycerol + sn-Glycerol 3-phosphate -> Phosphatidylglycerophosphate (dioctadec-11-enoyl, n-C18:1) + CMP + H+ in the cytosol. Phosphatidylglycerol synthase (n-C18:1) (EC 2.7.8.5), no gene assigned.
- ATP + 1-Phosphatidyl-1D-myo-inositol 4-phosphate (homo sapiens, C16:0, C16:0) -> Phosphatidylinositol 4,5-bisphosphate (homo sapiens, C16:0, C16:0) + ADP + H+ in the cytosol. Phosphatidylinositol 4-phosphate 5-kinase (C16:0,C16:0), no gene assigned.
- CDP diacylglycerol (homo sapiens) + Myo-Inositol -> CMP + H+ + Phosphatidylinositol (homo sapiens) in the cytosol. Phosphatidylinositol synthase (Homo sapiens), no gene assigned.
- Phosphatidylinositol (homo sapiens) + Phosphatidylethanolamine (homo sapiens) + Phosphatidylserine (homo sapiens) + Sulfatide galactocerebroside (homo sapiens) + Chsterol c + Phosphatidylcholine (homo sapiens) + Sphingomyelin (homo sapiens) -> Myelin Sheath in the cytosol. Formation of Myelin Sheath, no gene assigned.
- Phosphatidylethanolamine (dihexadec-9enoyl, n-C16:1) + 2 S-Adenosyl-L-methionine -> Cyclopropane phosphatidylethanolamine (dihexadec-9,10-cyclo-anoyl, n-C16:0 cyclo) + 2 S-Adenosyl-L-homocysteine + 2 H+ in the cytosol. Cyclopropane fatty acid synthase (Phosphatidylethanolamine, n-C16:0) (EC 2.1.1.79), no gene assigned.
- Phosphatidate-Ld-Pc-Pool + H2O -> 1,2-Diacylglycerol-Ld-Pc-Pool + Phosphate in the cytosol. Phosphatidate Phosphatase, no gene assigned.
- 2-Acyl-sn-glycero-3-phosphoethanolamine (n-C14:1) + Tetradecenoate (n-C14:1) + ATP -> Phosphatidylethanolamine (ditetradec-7-enoyl, n-C14:1) + AMP C10H12N5O7P + Diphosphate in the cytosol. 2-acyl-glycerophospho-ethanolamine acyltransferase (n-C14:1), no gene assigned.